B_producta (DriesClose/Validation-PaRMMoSaHN): all-trans-farnesol biosynthesis
Organism: an organism or community that the file does not name
4 reactions and 1 gene.

reaction | equation | compartment | EC | gene rule | PMID
Isopentenyl-diphosphate delta3-delta2-isomerase | Isopentenyldiphosphate <-> DMAPP | cytosol | 5.3.3.2 | - | -
Dimethylallyl-diphosphate:isopentenyl-diphosphate | Isopentenyldiphosphate + DMAPP <-> PPi + H+ + Geranyldiphosphate | cytosol | 2.5.1.1 | OCPOBL_03600 | -
Geranyl-diphosphate:isopentenyl-diphosphate geranyltrans-transferase | Isopentenyldiphosphate + Geranyldiphosphate -> PPi + H+ + Farnesyldiphosphate | cytosol | 2.5.1.10 | OCPOBL_03600 | -
Isopentenyl phosphate isomerase | Isopentenyl phosphate <-> DMAP | cytosol | 5.3.3.2 | - | -